One subsystem of AGORA2 Bacteroides fragilis NCTC 9343, a genome-scale metabolic model of Bacteroides fragilis NCTC 9343, version 2.01: 15 reactions and 12 genes.

1. ATP phosphoribosyltransferase, EC 2.4.2.17
   ATP + 5-Phospho-alpha-D-ribose 1-diphosphate => Diphosphate + 1-(5-Phosphoribosyl)-ATP  (cytosol)
   Genes: 272559.17.3059_1.peg

2. phosphoribosyl-ATP pyrophosphatase, EC 3.6.1.31
   H2O + 1-(5-Phosphoribosyl)-ATP => H+ + Diphosphate + 1-(5-Phosphoribosyl)-AMP  (cytosol)
   Genes: 272559.17.2910_5_4.peg

3. phosphoribosyl-AMP cyclohydrolase, EC 3.5.4.19
   H2O + 1-(5-Phosphoribosyl)-AMP => 1-(5-Phosphoribosyl)-5-[(5-phosphoribosylamino)methylideneamino]imidazole-4-carboxamide  (cytosol)
   Genes: 272559.17.2910_5_4.peg

4. 1-(5-phosphoribosyl)-5-[(5-phosphoribosylamino)methylideneamino)imidazole-4-carboxamide isomerase, EC 5.3.1.16
   1-(5-Phosphoribosyl)-5-[(5-phosphoribosylamino)methylideneamino]imidazole-4-carboxamide <=> 5-[(5-phospho-1-deoxyribulos-1-ylamino)methylideneamino]-1-(5-phosphoribosyl)imidazole-4-carboxamide  (cytosol)
   Genes: 272559.17.2912_6.peg

5. Imidazole-glycerol-3-phosphate synthase, EC 2.4.2.-
   L-glutamine + 5-[(5-phospho-1-deoxyribulos-1-ylamino)methylideneamino]-1-(5-phosphoribosyl)imidazole-4-carboxamide => 5-Amino-1-(5-Phospho-D-ribosyl)imidazole-4-carboxamide + D-erythro-1-(Imidazol-4-yl)glycerol 3-phosphate + L-glutamate + H+  (cytosol)
   Genes: 272559.17.2913_7.peg

6. imidazoleglycerol-phosphate dehydratase, EC 4.2.1.19
   D-erythro-1-(Imidazol-4-yl)glycerol 3-phosphate => H2O + 3-(Imidazol-4-yl)-2-oxopropyl phosphate  (cytosol)
   Genes: 272559.17.3056_11_8.peg

7. Histidinol-phosphate aminotransferase (EC 2.6.1.9)
   2-Oxoglutarate + L-Histidinol phosphate <=> L-glutamate + 3-(Imidazol-4-yl)-2-oxopropyl phosphate  (cytosol)
   Genes: 272559.17.3057_9.peg

8. histidinol-phosphatase, EC 3.1.3.15
   H2O + L-Histidinol phosphate => L-Histidinol + phosphate  (cytosol)
   Genes: 272559.17.3056_11_8.peg or 272559.17.869_11.peg

9. histidinol dehydrogenase, EC 1.1.1.23
   H2O + L-Histidinol + 2 NAD+ => 3 H+ + L-histidine + 2 NADH  (cytosol)
   Genes: 272559.17.3058_15.peg

10. Histidase, EC 4.3.1.3
   L-histidine => Ammonium + Urocanate  (cytosol)
   Genes: 6666666.58860.peg.4156

11. Urocanase, EC 4.2.1.49
   H2O + Urocanate => 4-Imidazolone-5-propanoate  (cytosol)
   Genes: 6666666.58860.peg.4160

12. Imidazolonepropionase, EC 3.5.2.7
   4-Imidazolone-5-propanoate + H2O => N-Formimidoyl-L-glutamate + H+  (cytosol)
   Genes: 6666666.58860.peg.4158

13. Glutamate Formimidoyltransferase, EC 2.1.2.5, 4.3.1.4
   N-Formimidoyl-L-glutamate + H+ + 5,6,7,8-Tetrahydrofolate => 5-Formiminotetrahydrofolate + L-glutamate  (cytosol)

14. L-histidinol:NAD+ oxidoreductase
   L-Histidinol + NAD+ <=> H+ + L-Histidinal + NADH  (cytosol)
   Genes: 6666666.58860.peg.3142

15. L-histidinal:NAD+ oxidoreductase
   H2O + L-Histidinal + NAD+ => 2 H+ + L-histidine + NADH  (cytosol)
   Genes: 6666666.58860.peg.3142

Genes: 272559.17.3059_1.peg, 6666666.58860.peg.4156, 272559.17.3058_15.peg, 6666666.58860.peg.3142, 272559.17.3056_11_8.peg, 272559.17.869_11.peg, 272559.17.3057_9.peg, 272559.17.2913_7.peg, 6666666.58860.peg.4158, 272559.17.2910_5_4.peg, 272559.17.2912_6.peg, 6666666.58860.peg.4160

Subsystem: Histidine metabolism